Phosphonate and phosphinate metabolism in Pseudomonas putida KT2440
Subsystem of iJNP4SB_ME_simplified (SBGlab/PET2PHA), a genome-scale metabolic model of Pseudomonas putida KT2440. It holds 4 reactions and 3 genes.
The model file names no subsystems; reactions are grouped by the subsystem or pathway that their identifiers have in BiGG, VMH, KEGG or MetaCyc, so a group may be only a fragment of its pathway.

- Pyruvate + 2 Aminoethyl phosphonate <=> L_Alanine + phosphonoacetaldehyde in the cytosol. 2 aminoethylphosphonate pyruvate transaminase, encoded by PP_2209.
- O2 + Nicotinamide adenine dinucleotide reduced + phosphonoacetaldehyde <=> H2O + Nicotinamide adenine dinucleotide + Phosphonoacetate in the cytosol. Phosphonoaldehyde dehydrogenase NADH, no gene assigned.
- H2O + Phosphonoacetate => Phosphate + Acetate in the cytosol. phosphonoacetate hydrolase, encoded by PP_0686.
- H2O + phosphonoacetaldehyde => Phosphate + Acetaldehyde in the cytosol. Phosphonoacetaldehyde hydrolase, encoded by PP_2208.